Staphylococcus_aureus_subsp._aureus_NCTC_8325_SEED_model (yw595/SEED): Pentose phosphate pathway
Organism: Staphylococcus aureus subsp. aureus NCTC 8325
5 reactions and 4 genes.

reaction | equation | compartment | EC | gene rule | PMID
Sedoheptulose-7-phosphate:D-glyceraldehyde-3-phosphate | Glyceraldehyde3-phosphate + Sedoheptulose7-phosphate <=> ribose-5-phosphate + D-Xylulose5-phosphate | cytosol | 2.2.1.1 | peg.1277 | -
D-Fructose 6-phosphate:D-glyceraldehyde-3-phosphate glycolaldehyde | D-fructose-6-phosphate + Glyceraldehyde3-phosphate <=> D-Xylulose5-phosphate + D-Erythrose4-phosphate | cytosol | 2.2.1.1 | peg.1277 | -
D-Ribulose-5-phosphate 3-epimerase | D-Ribulose5-phosphate <=> D-Xylulose5-phosphate | cytosol | 5.1.3.1 | peg.1140 | -
Sedoheptulose-7-phosphate:D-glyceraldehyde-3-phosphate | Glyceraldehyde3-phosphate + Sedoheptulose7-phosphate <=> D-fructose-6-phosphate + D-Erythrose4-phosphate | cytosol | 2.2.1.2 | peg.1794 | -
beta-D-Glucose-6-phosphate:NADP+ 1-oxoreductase | NADP + beta-D-Glucose 6-phosphate <=> NADPH + H+ + 6-phospho-D-glucono-1-5-lactone | cytosol | 1.1.1.49 | peg.1506 | -